One subsystem of EMBL GEMs Pseudomonas fluorescens F113, a genome-scale metabolic model of Pseudomonas fluorescens F113: 21 reactions and 25 genes.
The model file names no subsystems; reactions are grouped by the subsystem or pathway that their identifiers have in BiGG, VMH, KEGG or MetaCyc, so a group may be only a fragment of its pathway.

1. Adenylosuccinate synthase, EC 6.3.4.4
   L-Aspartate + GTP + IMP → N6-(1,2-Dicarboxyethyl)-AMP + GDP + 2 H+ + Phosphate  (cytosol)
   Genes: HU749_RS03780 [WP_003186407_1]

2. Adenylsuccinate lyase, EC 4.3.2.2
   N6-(1,2-Dicarboxyethyl)-AMP ⇌ AMP + Fumarate  (cytosol)
   Genes: purB [WP_014337682_1]

3. Adenylosuccinate lyase, EC 4.3.2.2
   (S)-2-[5-Amino-1-(5-phospho-D-ribosyl)imidazole-4-carboxamido]succinate ⇌ 5-Amino-1-(5-Phospho-D-ribosyl)imidazole-4-carboxamide + Fumarate  (cytosol)
   Genes: purB [WP_014337682_1]

4. Phosphoribosylaminoimidazolecarboxamide formyltransferase, EC 2.1.2.3
   10-Formyltetrahydrofolate + 5-Amino-1-(5-Phospho-D-ribosyl)imidazole-4-carboxamide ⇌ 5-Formamido-1-(5-phospho-D-ribosyl)imidazole-4-carboxamide + 5,6,7,8-Tetrahydrofolate  (cytosol)
   Genes: purH [WP_014336383_1]

5. IMP cyclohydrolase, EC 3.5.4.10
   H2O + IMP ⇌ 5-Formamido-1-(5-phospho-D-ribosyl)imidazole-4-carboxamide  (cytosol)
   Genes: purH [WP_014336383_1]

6. Phosphoribosylglycinamide formyltransferase, EC 2.1.2.2
   10-Formyltetrahydrofolate + N1-(5-Phospho-D-ribosyl)glycinamide ⇌ N2-Formyl-N1-(5-phospho-D-ribosyl)glycinamide + H+ + 5,6,7,8-Tetrahydrofolate  (cytosol)
   Genes: purN [WP_014339750_1]

7. Phosphoribosylformylglycinamidine synthase, EC 6.3.5.3
   ATP + N2-Formyl-N1-(5-phospho-D-ribosyl)glycinamide + L-Glutamine + H2O → ADP + 2-(Formamido)-N1-(5-phospho-D-ribosyl)acetamidine + L-Glutamate + H+ + Phosphate  (cytosol)
   Genes: WP_014340003.1

8. Phosphoribosylaminoimidazole synthase, EC 6.3.3.1
   ATP + 2-(Formamido)-N1-(5-phospho-D-ribosyl)acetamidine → ADP + 5-amino-1-(5-phospho-D-ribosyl)imidazole + 2 H+ + Phosphate  (cytosol)
   Genes: purM [WP_003204658_1]

9. Aspartate carbamoyltransferase, EC 2.1.3.2
   L-Aspartate + Carbamoyl phosphate → N-Carbamoyl-L-aspartate + H+ + Phosphate  (cytosol)
   Genes: HU749_RS28100 [WP_003177495_1]

10. Dihydroorotase, EC 3.5.2.3
   (S)-Dihydroorotate + H2O ⇌ N-Carbamoyl-L-aspartate + H+  (cytosol)
   Genes: WP_013694464.1 or WP_014336449.1 or WP_014339878.1

11. CTP synthase (glutamine), EC 6.3.4.2
   ATP + L-Glutamine + H2O + UTP → ADP + CTP + L-Glutamate + 2 H+ + Phosphate  (cytosol)
   Genes: WP_003198266.1 or WP_014339827.1

12. Dihydoorotic acid dehydrogenase  irreversible, EC 1.3.99.11
   (S)-Dihydroorotate + O2 → Hydrogen peroxide + Orotate  (cytosol)
   Genes: WP_003199543.1

13. Orotate phosphoribosyltransferase, EC 2.4.2.10
   Orotidine 5'-phosphate + Diphosphate ⇌ Orotate + 5-Phospho-alpha-D-ribose 1-diphosphate  (cytosol)
   Genes: pyrE [WP_003206873_1]

14. Glutamine phosphoribosyldiphosphate amidotransferase, EC 2.4.2.14
   L-Glutamine + H2O + 5-Phospho-alpha-D-ribose 1-diphosphate → L-Glutamate + Diphosphate + 5-Phospho-beta-D-ribosylamine  (cytosol)
   Genes: HU749_RS12795 [WP_003200573_1] or purF [WP_003203840_1]

15. Phosphoribosylglycinamide synthase, EC 6.3.4.13
   ATP + Glycine + 5-Phospho-beta-D-ribosylamine ⇌ ADP + N1-(5-Phospho-D-ribosyl)glycinamide + H+ + Phosphate  (cytosol)
   Genes: purD [WP_003197406_1]

16. GAR transformylase-T, EC 2.1.2.-
   ATP + Formate + N1-(5-Phospho-D-ribosyl)glycinamide → ADP + N2-Formyl-N1-(5-phospho-D-ribosyl)glycinamide + H+ + Phosphate  (cytosol)
   Genes: purT [WP_014339994_1]

17. IMP dehydrogenase, EC 1.1.1.205
   H2O + IMP + NAD+ → H+ + NADH + Xanthosine 5'-phosphate  (cytosol)
   Genes: guaB [WP_014336709_1] or WP_014339238.1 or WP_014340557.1

18. GMP synthase, EC 6.3.5.2
   ATP + Ammonium + Xanthosine 5'-phosphate → AMP + GMP + 2 H+ + Diphosphate  (cytosol)
   Genes: WP_014339461.1

19. GMP synthase, EC 6.3.5.2
   ATP + L-Glutamine + H2O + Xanthosine 5'-phosphate → AMP + L-Glutamate + GMP + 2 H+ + Diphosphate  (cytosol)
   Genes: WP_014336710.1 or WP_014339461.1

20. Orotidine-5'-phosphate decarboxylase, EC 4.1.1.23
   H+ + Orotidine 5'-phosphate → CO2 + UMP  (cytosol)
   Genes: WP_014339555.1

21. Phosphoribosylaminoimidazolesuccinocarboxamide synthase, EC 6.3.2.6
   5-amino-1-(5-phospho-D-ribosyl)imidazole-4-carboxylate + L-Aspartate + ATP → (S)-2-[5-Amino-1-(5-phospho-D-ribosyl)imidazole-4-carboxamido]succinate + ADP + H+ + Phosphate  (cytosol)
   Genes: WP_014337037.1

Genes: purB, HU749_RS03780, purH, HU749_RS28100, WP_003198266.1, WP_014339827.1, WP_003199543.1, WP_013694464.1, WP_014336449.1, WP_014339878.1, purN, purT, HU749_RS12795, purF, WP_014339461.1, WP_014336710.1, guaB, WP_014339238.1, WP_014340557.1, WP_014339555.1, pyrE, purD, purM, WP_014337037.1, WP_014340003.1

Subsystem: Purine and Pyrimidine Biosynthesis